Pathway: Biosynthesis of nucleotide sugars - Mycoplasma capricolum subsp. capripneumoniae ILRI181
KEGG pathway mcar01250
Organism: Mycoplasma capricolum subsp. capripneumoniae ILRI181 (Prokaryotes > Bacteria > Mycoplasmatota > Mycoplasma)
Projected from a reference pathway through KEGG orthologs, so not all of it need apply to this organism.
Class: Pathway map

UDP-Glc biosynthesis, Glc => UDP-Glc (module M00549, complete in this genome):
Step 1: alpha-D-Glucose => alpha-D-Glucose 6-phosphate. ATP + alpha-D-Glucose <=> ADP + alpha-D-Glucose 6-phosphate (R01786, EC 2.7.1.2). Catalysed by glucokinase: glcK (MCCPILRI181_00110).
Step 2: alpha-D-Glucose 6-phosphate => D-Glucose 1-phosphate. D-Glucose 1-phosphate <=> alpha-D-Glucose 6-phosphate (R00959, EC 5.4.2.2). Catalysed by phosphoglucomutase: pgcA (MCCPILRI181_00885).
Step 3: D-Glucose 1-phosphate => UDP-glucose. UTP + D-Glucose 1-phosphate <=> Diphosphate + UDP-glucose (R00289, EC 2.7.7.9). Catalysed by UTP--glucose-1-phosphate uridylyltransferase: gtaB (MCCPILRI181_00078).

Further reactions:
* D-Fructose 6-phosphate <=> D-Mannose 6-phosphate. D-Mannose 6-phosphate <=> D-Fructose 6-phosphate (R00772, EC 5.3.1.8). Catalysed by mannose-6-phosphate isomerase: yvyI (MCCPILRI181_00565).
* alpha-D-Glucose 6-phosphate <=> D-Fructose 6-phosphate (R13199, EC 5.3.1.9). Catalysed by glucose-6-phosphate isomerase: pgi (MCCPILRI181_00554).

Modules complete in this genome:
* UDP-Glc biosynthesis, Glc => UDP-Glc (M00549)
